# De Novo Triacylglycerol Biosynthesis TG(10:0/a-13:0/i-15:0) (SMP0031942, PW032841)

Organism: Homo sapiens
Category: Metabolite Pathway / Metabolic

## Summary
A triglyceride (TG, triacylglycerol, TAG, or triacylglyceride) is an ester derived from glycerol and three fatty acids. Triglycerides are the main constituents of body fat in humans and other animals, as well as vegetable fat. They are also present in the blood to enable the bidirectional transference of adipose fat and blood glucose from the liver, and are a major component of human skin oils. (Wikipedia) De novo biosynthesis of triglycerides is also known as the phosphatidic acid pathway, and it is mainly associated with the liver and adipose tissue. All membrane-localized enzymes are coloured dark green in the image. First, dihydroxyacetone phosphate (or glycerone phosphate) from glycolysis is used by the cytosolic enzyme glycerol-3-phosphate dehydrogenase [NAD(+)] to synthesize sn-glycerol 3-phosphate. Second, the mitochondrial outer membrane enzyme glycerol-3-phosphate acyltransferase esterifies an acyl-group to the sn-1 position of sn-glycerol 3-phosphate to form 1-acyl-sn-glycerol 3-phosphate (lysophosphatidic acid or LPA). The next three steps are localized to the endoplasmic reticulum membrane. The enzyme 1-acyl-sn-glycerol-3-phosphate acyltransferase converts LPA into phosphatidic acid (1,2-diacyl-sn-glycerol 3-phosphate) by esterifying an acyl-group to the sn-2 position of the glycerol backbone. Next, magnesium-dependent phosphatidate phosphatase catalyzes the conversion of phosphatidic acid into diacylglycerol. Last, the enzyme diacylglycerol O-acyltransferase synthesizes triacylglycerol from diacylglycerol and a fatty acyl-CoA.

## Reactions
1. NADH + Dihydroxyacetone phosphate + Hydrogen Ion => NAD + Glycerol 3-phosphate; catalyst: Glycerol-3-phosphate dehydrogenase [NAD(+)], cytoplasmic (GPD1)
2. Decanoyl-CoA + Glycerol 3-phosphate => Coenzyme A + LPA(10:0/0:0); catalyst: Glycerol-3-phosphate acyltransferase 1, mitochondrial (GPAM)
3. Anteisotridecanoyl-CoA + LPA(10:0/0:0) => Coenzyme A + PA(10:0/a-13:0); catalyst: 1-acyl-sn-glycerol-3-phosphate acyltransferase alpha (AGPAT1)
4. PA(10:0/a-13:0) + Water => DG(10:0/a-13:0/0:0) + Phosphate; catalyst: Phosphatidate phosphatase LPIN1 (LPIN1)
5. Isopentadecanoyl-CoA + DG(10:0/a-13:0/0:0) => Coenzyme A + TG(10:0/a-13:0/i-15:0); catalyst: Diacylglycerol O-acyltransferase 1 (DGAT1)

## Linked pathways
Glycolysis via Dihydroxyacetone phosphate

## Proteins
Glycerol-3-phosphate acyltransferase 1, mitochondrial (GPAM, Q9HCL2); Glycerol-3-phosphate dehydrogenase [NAD(+)], cytoplasmic (GPD1, P21695); 1-acyl-sn-glycerol-3-phosphate acyltransferase alpha (AGPAT1, Q99943); Diacylglycerol O-acyltransferase 1 (DGAT1, O75907); Phosphatidate phosphatase LPIN1 (LPIN1, Q14693)

## Metabolites
Anteisotridecanoyl-CoA; Coenzyme A; DG(10:0/a-13:0/0:0); Decanoyl-CoA; Dihydroxyacetone phosphate; Glycerol 3-phosphate; Hydrogen Ion; Isopentadecanoyl-CoA; LPA(10:0/0:0); NAD; NADH; PA(10:0/a-13:0); Phosphate; TG(10:0/a-13:0/i-15:0); Water

## References
PMID 18238778, PMID 21873652, PMID 16214399, PMID 8944226, PMID 24549054, PMID 7772607, PMID 14702039, PMID 17974005